One subsystem of AGORA2 Acinetobacter baumannii AB TG19617, a genome-scale metabolic model of Acinetobacter baumannii AB TG19617, version 2.01: 3 reactions and 5 genes.

reaction | equation | compartment | EC | gene rule | PMID
2,5-dioxopentanoate:NADP+ 5-oxidoreductase | 2,5-Dioxopentanoate + H2O + NADP+ <-> 2-Oxoglutarate + 2 H+ + NADPH | cytosol | 1.2.1.3, 1.2.1.26 | B770_RS0104780 or B770_RS0101875 or B770_RS0106650 | -
arabinose-5-phosphate isomerase | D-ribulose 5-phosphate(2-) <-> D-Arabinose 5-phosphate | cytosol | 5.3.1.13 | B770_RS0107150 | -
L-ribulose-5-phosphate 3-epimerase | L-Ribulose 5-phosphate <-> L-Xylulose 5-phosphate | cytosol | 5.1.3.22, 5.-.-.- | 1221273.3.2729_38.peg | -

Genes: B770_RS0104780, B770_RS0101875, B770_RS0106650, B770_RS0107150, 1221273.3.2729_38.peg

Subsystem: Pentose and glucuronate interconversions